One subsystem of AGORA2 Propionibacterium avidum 44067, a genome-scale metabolic model of Propionibacterium avidum 44067, version 2.01: 464 reactions and 102 genes.
Reactions are grouped by the subsystem they have in other AGORA2 strains.

reaction | equation | compartment | EC | gene rule | PMID
Demand for ATP, Cytosolic | ATP + H2O -> ADP + H+ + phosphate | cytoplasm | - | - | -
DNA replication | -> DNA replication | cytoplasm | - | unknown gene and g.30858.CDS.2336 and g.30858.CDS.2156 and (g.30858.CDS.2191 or g.30858.CDS.503) and g.30858.CDS.71 and g.30858.CDS.1498 and (g.30858.CDS.777 or g.30858.CDS.1655) and unknown gene and g.30858.CDS.1083 and g.30858.CDS.1269 and g.30858.CDS.531 and g.30858.CDS.1154 and g.30858.CDS.2212 and g.30858.CDS.1829 and unknown genes and g.30858.CDS.2321 and unknown genes and g.30858.CDS.1329 and g.30858.CDS.1339 and unknown gene | -
Protein biosynthesis | -> Protein biosynthesis | cytoplasm | - | g.30858.CDS.961 and g.30858.CDS.132 and g.30858.CDS.1917 and g.30858.CDS.1661 and g.30858.CDS.1176 and unknown gene and g.30858.CDS.520 and g.30858.CDS.1814 and g.30858.CDS.1261 and g.30858.CDS.987 and g.30858.CDS.251 and g.30858.CDS.1151 and g.30858.CDS.94 and g.30858.CDS.892 and g.30858.CDS.2359 and g.30858.CDS.1086 and g.30858.CDS.424 and g.30858.CDS.2343 and g.30858.CDS.364 and g.30858.CDS.392 and g.30858.CDS.53 and (g.30858.CDS.27 or g.30858.CDS.670) and (g.30858.CDS.596 or g.30858.CDS.997) and g.30858.CDS.309 and g.30858.CDS.179 and g.30858.CDS.29 and g.30858.CDS.2344 and (g.30858.CDS.427 or g.30858.CDS.774) and g.30858.CDS.1271 and g.30858.CDS.770 and g.30858.CDS.32 and g.30858.CDS.1020 and g.30858.CDS.4 and g.30858.CDS.666 and g.30858.CDS.1603 and unknown gene and g.30858.CDS.1232 and g.30858.CDS.1791 and g.30858.CDS.851 and g.30858.CDS.28 and g.30858.CDS.1431 and g.30858.CDS.946 and g.30858.CDS.831 and g.30858.CDS.128 and g.30858.CDS.330 and g.30858.CDS.489 and g.30858.CDS.1308 and g.30858.CDS.681 and g.30858.CDS.519 and g.30858.CDS.722 and g.30858.CDS.589 and g.30858.CDS.2116 and g.30858.CDS.515 and g.30858.CDS.2078 and g.30858.CDS.837 and g.30858.CDS.760 and g.30858.CDS.682 and g.30858.CDS.1951 and (g.30858.CDS.604 or g.30858.CDS.149) and g.30858.CDS.289 and g.30858.CDS.20 and g.30858.CDS.574 and unknown gene and g.30858.CDS.555 and g.30858.CDS.57 and g.30858.CDS.1426 and g.30858.CDS.835 and g.30858.CDS.19 and g.30858.CDS.245 and unknown gene and g.30858.CDS.695 and g.30858.CDS.164 and g.30858.CDS.807 and g.30858.CDS.576 and g.30858.CDS.885 and g.30858.CDS.122 and g.30858.CDS.970 | -
RNA transcription | -> RNA transcription | cytoplasm | - | g.30858.CDS.2320 and g.30858.CDS.799 and g.30858.CDS.688 and unknown gene and g.30858.CDS.457 and g.30858.CDS.336 and unknown genes and g.30858.CDS.467 and unknown gene and g.30858.CDS.621 and g.30858.CDS.2335 | -
Boundary reactions, cytoplasm, leaves the system: 4-Hydroxy-benzyl alcohol; 5-Methylthio-D-ribose; S-Adenosyl-4-methylthio-2-oxobutanoate; Biotin; 5-Deoxyadenosine; L-homocysteine; KDO(2)-lipid IV(A) with laurate; teichuronic acid (GlcA + GalNac, 45 repeating unit).
Boundary reactions, cytoplasm, both ways: 4,5-dihydroxy-2,3-pentanedione; Produced biomass; Peptidoglycan polymer (n-1 subunits); Sulfur.
Boundary reactions, extracellular, both ways: 1-hydroxy S-ibuprofen; 1-hydroxy S-ibuprofen-glucuronide; 1-OH-midazolam-glucuronide; 1-OH-midazolam; meso-2,6-Diaminoheptanedioate; 2-hydroxy-atorvastatin-acid / ortho-hydroxy-atorvastatin acid; 2-hydroxy-atorvastatin-acyl-glucuronide; 2-hydroxy-atorvastatin-lactone / ortho-hydroxy-atorvastatin lactone; 2-hydroxy-atorvastatin-lactone-glucuronide; 2-hydroxy-S-ibuprofen; 2-hydroxy S-ibuprofen-glucuronide; 2-Hydroxycarbamazepine; 2-Hydroxy Carbamazepine Glucuronide; 2-Hydroxymetronidazole; 2-Hydroxymetronidazole Glucuronide; 3-hydroxy S-ibuprofen; 3-hydroxy S-ibuprofen-glucuronide; 3-methoxy-acetaminophen; 3-Hydroxycarbamazepine; 3-Hydroxy Carbamazepine Glucuronide; 3-Hydroxydesloratadine; 3-Hydroxydesloratadine Glucuronide; 3-Hydroxy N-Desethylamiodarone (3-Hydroxy_MDEA) (M8); 3-Hydroxy N-Desethylamiodarone Glucuronide (3-Hydroxy_MDEA_Glc) (M15); 3-Hydroxymorphinan; 3-Hydroxymorphinan O-Glucuronide; 4-Aminobenzoate; 4-Amino-5-hydroxymethyl-2-methylpyrimidine; 4-Dehydroxytempol; 4-Dehydroxytempol 1-O-Glucuronide; 4-hydroxybenzoate; 4-OH-midazolam-glucuronide; 4-Hydroxydiclofenac; 4-Hydroxydiclofenac Glucuronide; 4-Hydroxybenzyl Ketoprofen; 4-Hydroxybenzyl Ketoprofen Glucuronide; 4-Hydroxy Levamisole (M1); 4-Hydroxy Levamisole Glucuronide; 4-Hydroxymethamphetamine; 4-Hydroxymethamphetamine Glucuronide; 4-Hydroxypropanolol; 4-Hydroxypropranolol Glucuronide; 4-Hydroxytriazolam; 4-Hydroxy Triazolam Glucuronide; 4-Hydroxyvoriconazole; 4-Hydroxyvoriconazole Glucuronide; 4-OH-midazolam; 5-Hydroxy-Sulfapyridine; 5-Hydroxy-Sulfapyridine-O-Glucuronide; 5-hydroxy-fluvastatin; 5-hydroxy-fluvastatin-glucuronide; 6-beta-OH-gliclazide; 6-beta-OH-gliclazide-glucuronide; 6-hydroxy-fluvastatin; 6-hydroxy-fluvastatin-glucuronide; 7-beta-OH-gliclazide; 7-beta-OH-gliclazide-glucuronide; 7-hydroxy-Efavirenz; 7-hydroxy-Efavirenz Glucuronide; 8,14-Dihydroxyefavirenz; 8,14-Dihydroxyefavirenz Glucuronide; 8-hydroxy-Efavirenz; 8-hydroxy-Efavirenz Glucuronide; N-Hydroxylated Phenacetin; N-Hydroxylated Phenacetin Glucuronide; R-6-Hydroxywarfarin; R-6-Hydroxywarfarin Glucuronate; R-7-Hydroxywarfarin; R-7-Hydroxy Warfarin Glucuronate; R-8-Hydroxywarfarin; R-8-Hydroxywarfarin Glucuronate; S-4-Hydroxywarfarin; S-4-Hydroxywarfarin Glucuronate; S-6-Hydroxywarfarin; S-6-Hydroxywarfarin Glucuronate; Acetate; Acetyl 4-Aminobenzoylglycine; Acetyl 4-Aminobenzoylglycine Glucuronide; N-acetyl-D-glucosamine; acetaminophen/ paracetamol; Acetaminophen Glucuronide; Acetaminophen glucuronide; (R)-Acetoin; Adenosylcobalamin; D-alanine; L-alanine; L-alanyl-L-aspartate; L-alanyl-L-glutamine; L-alanyl-L-glutamate; L-alanylglycine; L-alanyl-L-histidine; L-alanyl-L-leucine; L-alanyl-L-threonine; 4-Hydroxyalprazolam; 4-Hydroxyalprazolam Glucuronide; Alpha-Hydroxyalprazolam; Alpha-Hydroxyalprazolam Glucuronide; Desmethylalfentanil (AM14); Desmethylalfentanil Glucuronide (AM14 Glucuronide); AM1c (cyclosporine); AM1c-glucuronide (cyclosporine); N-(4-Hydroxyphenyl)Propanamide (AM5); N-(4-Hydroxyphenyl)Propanamide Glucuronide (AM5 Glucuronide); Desmethylnoralfentanil (AM6); Desmethylnoralfentanil Glucuronide (AM6 Glucuronide); Amiodarone; Carboxylamiodarone (M12); Carboxylamiodarone Glucuronide (M19); Amiodarone Glucuronide (M16); 4-Aminobenzoylglycine; 4-Aminobenzoylglycine Glucuronide; Oxidation Product Of M3 M6; Amantadine M6 Glucuronide; L-arabinose; Arabinotriose; Arbutin; L-arginine; L-asparagine; arsenite; arsenate; L-aspartate; atorvastatin-acid; atorvastatin-acyl-glucuronide / G2; atorvastatin-ether-glucuronide -G1; atorvastatin-lactone; atorvastatin-lactone-ether-glucuronide / G3; (Bis-(P-Hydroxyphenyl)-Pyridyl-2-Methane; Bis-(P-Hydroxy-Phenyl)-Pyridyl-2-Methane Glucuronide; BILR 355; BILR M10; BILR M12; BILR M14; BILR M15; BILR M16; BILR M7; Bosentan; Bosentan Glucuronide; Biotin; benzoate; Benzoic Acid Glucuronide; calcium(2+); S-carboxy ibuprofen; S-carboxy ibuprofen glucuronide; Cob(I)alamin; Cob(II)alamin; Carbamazepine; Carbamazepine Glucuronide; Cadmium; CD6168; CD6168 Glucuronide.
Boundary reactions, extracellular, both ways: L-cysteinylglycine; Chloramphenicol; Chloramphenicol 3-Glucuronide; Citrate; Chloride; Celecoxib; Carboxycelecoxib; Carboxycelecoxib Glucuronide; Celecoxib Glucuronide; Clopidogrel Carboxylic Acid; Clopidogrel Acyl-Beta-D-Glucuronide; Carbon dioxide; Co2+; cerivastatin-M1; cerivastatin-M23; Cu2+; cerivastatin-M1-glucuronide; cerivastatin-M23-glucuronide; Deaminated Amiodarone (M5); Deaminated Amiodarone Glucuronide (M14); Diclofenac; Diclofenac Acyl Glucuronide; Di-N-Desethylamiodarone (DDEA); Di-N-Desethylamiodarone Glucuronide Conjugate (DDEA_Glc); Desmethylastemizole; Desmethylastemozole Glucuronide; Gemcitabine; 2,2-Difluorodeoxyuridine; Digoxin; Digoxin 16-Glucuronide; Deleobuvir; Deleobuvir Glucuronide; 5-O-Desmethyl Donepezil; 6-O-Desmethyldonepezil; Donepezil Metabolite M11; Donepezil Metabolite M12; Donepezil Metabolite M13; Donepezil Metabolite M14; Donepezil Metabolite M9; Etravarine Dihydroxylated (M4, M5, M6); Etravarine Dihydroxylated Glucuronide; Dihydroxyvoriconazole; Dihydroxyvoriconazole Glucuronide; 2-deoxy-D-ribose; Dextrorphan; Dextrorphan O-Glucuronide; Efavirenz; Efavirenz Glucuronide; Eltrombopag; Eltrombopag Glucuronide (M2); Eltrombopag M3 (Glucuronide Conjugate); Eltrombopag M4 (Glucuronide Conjugate); Estradiol c; 17beta-estradiol 3-glucosiduronic acid; Estriol c; 16-Glucuronide-estriol; Estrone cytosol; estrone 3-glucosiduronic acid; Ezetimibe; Ezetimibe Glucuronide; Fe2+; Fe3+; Formate; D-Fructose; fluvastatin; fluvstatin-glucuronide; des-isopropyl-dihydro-fluvastatin-tetranor; des-isopropyl-dihydro-fluvastatin-tetranor-glucuronide; D-Galactose; galactitol; D-Glucosamine; glycolaldehyde; glucuronide-conjugate of 3-methoxy-acetaminophen; D-glucose; D-glucuronate; L-glutamine; Galantamine; Galantamine Glucuronide; Glycine; Glycyl-L-asparagine; Glycyl-L-aspartate; glycine betaine; Glycerol; Glycerol 3-phosphate; Gly-Cys; Glycyl-L-glutamine; Glycyl-L-glutamate; Glycylleucine; Glycyl-L-methionine; Glycylphenylalanine; Glycylproline; Glycyl-L-tyrosine; Gemfibrozil; Gemfibrozil 1-O-Beta-Glucuronide; Gemfibrozil M1 (4-Ring Hydroxylated Metabolite); Gemfibrozil M2 (Benzyl Alcohol Metabolite); Gemfibrozil M3 (Benzoic Acid Metabolite); M3 Glucuronide; M2 Glucuronide; M1 Glucuronide; glucuronide-thiomethyl-acetaminophen conjugate; Guanine; proton; Water; Hg2+; Hesperetin; Hesperetin 3,7-Diglucuronide; Hesperetin 3-O-Glucuronide (Aglycone Of Hesperidin); Hesperetin 3-O-Sulfate; Hesperetin 3-O-Glucuronide 7-Sulfate; Hesperetin 7-O-Glucuronide (Aglycone Of Hesperidin); Hesperetin 7-O-Sulfate; Hesperetin 7-O-Glucuronide 3-Sulfate; Hypoxanthine; ibuprofen-S; ibuprofen acyl glucuronide; Indomethacin; Indomethacin Glucuronide; myo-inositol; Indinavir; Indanyl Glucuronide M1; Isocaproate; Isosorbide 5-Mononitrate; Isosorbide 5-Mononitrate 2-Beta-D-Glucuronide; Isovalerate, 3-Methylbutanoate; potassium; Ketoprofen (2-(3-Benzoylphenyl)Propionic Acid); Ketoprofen Glucuronide; L-lactate; Lactulose; L-leucine; Losartan-E3174/ losartan-M6; Losartan; Losartan-N1-glucuronide; Losartan-M4 (glucuronide derivative); Losartan-N2-glucuronide / Losartan-M7; L-lysine; Maltose; Maltohexaose; maltotriose; D-Mannose; Midazolam; Midazolam Glucuronide; Midazolam-Glucuronide; D-Methionine; L-methionine; L-methionyl-L-alanine; L-Methionine Sulfoxide; magnesium; Misonidazole.
Boundary reactions, extracellular, both ways: Misonidazole Glucuronide; Mn2+; D-Mannitol; Menaquinone 8; Morphine; Morphine 3-Glucuronide; Morphine 6-Glucuronide; Metronidazole; Metronidazole Beta-D-Glucuronide; Sodium; Nicotinate; Ammonium; Nisoldipine (M5); Nisoldipine (M5) Glucuronide; Norverapamil; Norverapamil Glucuronide; O2; octadecanoate (n-C18:0); O-Desmethylepigalantamine; O-Desmethylepigalantamine Glucuronide; O-Desmethylgalantamine; O-Desmethylgalantamine Glucuronide; Etravarine Monohydroxylated (M1, M2, M3); Etravarine Monohydroxylated Glucuronide (M7); P-Hydroxyphenobarbital; Phenobarbital O-Glucuronide; Ornithine; Lead; L-phenylalanine; Protoheme; p-hydroxyphenylpropionic acid; 3-(3-Hydroxyphenyl)Propionate Glucuronide; Phenacetin Glucuronide; hydrogenphosphate; Pimelate; (R)-Pantothenate; Propionate; Diphosphate; L-proline; Probenecid; Probenecid Acyl Beta-D-Glucuronide; Prontosil; Prontosil Glucuronide; Propranolol; Propranolol Glucuronide; Paroxetine Mi; Paroxetine Mii; Paroxetine Mii Glucuronide; Paroxetine Mi Glucuronide; pitavastatin; pitavastatin-glucuronide; pravastatin; pravastatin glucuronide; Pyridoxamine; Pyridoxal; Pyridoxine; R406; Lactam N-Glucuronide Of R406; R529; Glucuronide R529; Regorafenib; regorafenib-N-β-glucuronide; Repaglinide; Repaglinide Acyl-Beta-D-Glucuronide; D-ribose; Riboflavin; SKF 104557 (N-Despropyl Ropinirole); SKF 104557 Carbamyl Glucuronide; SKF 96990; SKF 96990 Glucuronide; Hydroxy Ropinirole; SKF 89124 Glucuronide; rosuvastatin; rosuvastatin-glucuronide; Salicin; Sb-611855 (Intermediate Of M3); Sb_Y (Intermediate Of M4); D-glucitol; SCH 488128; SCH 57871; SCH 57871 Glucuronide; D-serine; L-serine; Nw 1689 (N-Dealkylated Safinamide); Nw 1689 Acyl Glucuronide; Sulfathiazole; Sulfathiazole Glucuronide; Siroheme; simvastatin-acyl-glucuronide; 2-Sulfamoylacetylphenol; 2-Sulfamoylacetylphenol Glucuronide; simvastatin dihydroxy acid form; SN-38; SN38 glucuronide; sulfate; Spermidine; Sulfinpyrazone; Sulfinpyrazone Glucuronide; Sulfinpyrazone Sulfone; Sulfinpyrazone Sulfone Glucuronide; Sitagliptin; Sitagliptin M3 (Ether Glucuronide Conjugate Of A Hydroxylated Derivative); Sitagliptin M4 (N-Carbomyl Glucuronide Conjugate); Succinate; Sucrose; N-(2-Methyl-3-Chlorophenyl)-Anthranilic Acid; Troglitazone; Troglitazone Glucuronide; Thiamin; thiomethyl-sulphoxide-conjugate-acetaminophen; Tolfenamic Acid; Tolfenamic Acid 1A; Tolfenamic Acid 1B; Tolfenamic Acid 1X; Tolfenamic Acid 2; Tolfenamic Acid 2A; Tolfenamic Acid 3; Tolfenamic Acid 4; N-(2-Hydroxymethyl-3-Chlorophenyl)-Anthranilic Acid; N-(2-Hydroxymethyl-3-Chloro-4-Hydroxyphenyl)-Anthranilic Acid; N-(2-Formyl-3-Chlorophenyl) Anthranilic Acid; N-(2-Methyl-3- Chloro-4-Hydroxyphenyl)-Anthranilic Acid; Tolfenamic Acid M4A; N-(2-Methyl-3-Chloro-5-Hydroxyphenyl)-Anthranilic Acid; Tolfenamic Acid M5A; Tolfenamic Acid M5B; N-(2-Carboxy-3-Chlorophenyl)-Anthranilic Acid; N-(2-Methyl-3-Chloro-4-Metoxyphenyl)-Anthranilic Acid; Telmisartan; Telmisartan Glucuronide; thiomethyl-conjugate-acetaminophen; Tolcapone; Tolcapone N-Acetyl Amino Metabolite; Tolcapone N-Acetyl Amino Glucuronide; Tolcapone Amine Derivative; Tolcapone Amine Glucuronide; Tolcapone 3-Beta-D-Glucuronide; Tempol 1-O-Glucuronide And 4-O-Glucoside; Tempol 4-O-Glucoside; Tempol 4-O-Glucuronide; Tempol Hydroxylamine; Trehalose; L-tryptophan; thiomethyl-sulphoxide-acetaminophen-glucuronide; L-tyrosine; uracil; aldehydo-D-xylose; Zinc.

Genes: g.30858.CDS.2336, g.30858.CDS.2156, g.30858.CDS.2191, g.30858.CDS.503, g.30858.CDS.71, g.30858.CDS.1498, g.30858.CDS.777, g.30858.CDS.1655, g.30858.CDS.1083, g.30858.CDS.1269, g.30858.CDS.531, g.30858.CDS.1154, g.30858.CDS.2212, g.30858.CDS.1829, g.30858.CDS.2321, g.30858.CDS.1329, g.30858.CDS.1339, g.30858.CDS.961, g.30858.CDS.132, g.30858.CDS.1917, g.30858.CDS.1661, g.30858.CDS.1176, g.30858.CDS.520, g.30858.CDS.1814, g.30858.CDS.1261, g.30858.CDS.987, g.30858.CDS.251, g.30858.CDS.1151, g.30858.CDS.94, g.30858.CDS.892, g.30858.CDS.2359, g.30858.CDS.1086, g.30858.CDS.424, g.30858.CDS.2343, g.30858.CDS.364, g.30858.CDS.392, g.30858.CDS.53, g.30858.CDS.27, g.30858.CDS.670, g.30858.CDS.596, g.30858.CDS.997, g.30858.CDS.309, g.30858.CDS.179, g.30858.CDS.29, g.30858.CDS.2344, g.30858.CDS.427, g.30858.CDS.774, g.30858.CDS.1271, g.30858.CDS.770, g.30858.CDS.32, g.30858.CDS.1020, g.30858.CDS.4, g.30858.CDS.666, g.30858.CDS.1603, g.30858.CDS.1232, g.30858.CDS.1791, g.30858.CDS.851, g.30858.CDS.28, g.30858.CDS.1431, g.30858.CDS.946, g.30858.CDS.831, g.30858.CDS.128, g.30858.CDS.330, g.30858.CDS.489, g.30858.CDS.1308, g.30858.CDS.681, g.30858.CDS.519, g.30858.CDS.722, g.30858.CDS.589, g.30858.CDS.2116, g.30858.CDS.515, g.30858.CDS.2078, g.30858.CDS.837, g.30858.CDS.760, g.30858.CDS.682, g.30858.CDS.1951, g.30858.CDS.604, g.30858.CDS.149, g.30858.CDS.289, g.30858.CDS.20, g.30858.CDS.574, g.30858.CDS.555, g.30858.CDS.57, g.30858.CDS.1426, g.30858.CDS.835, g.30858.CDS.19, g.30858.CDS.245, g.30858.CDS.695, g.30858.CDS.164, g.30858.CDS.807, g.30858.CDS.576, g.30858.CDS.885, g.30858.CDS.122, g.30858.CDS.970, g.30858.CDS.2320, g.30858.CDS.799, g.30858.CDS.688, g.30858.CDS.457, g.30858.CDS.336, g.30858.CDS.467, g.30858.CDS.621, g.30858.CDS.2335

Subsystem: Exchange/demand reaction